One subsystem of SRR22360824_bin.10 (ParkinsonLab/Chicken_microbiome), a genome-scale metabolic model of an organism or community that the file does not name: 14 reactions and 4 genes.

1. ATP:pyruvate 2-O-phosphotransferase, EC 2.7.1.40
   H+ + ADP + Phosphoenolpyruvate → ATP + Pyruvate  (cytosol)
   Genes: k141_180404_1486_53

2. GTP:pyruvate 2-O-phosphotransferase, EC 2.7.1.40
   H+ + Phosphoenolpyruvate + GDP → Pyruvate + GTP  (cytosol)
   Genes: k141_180404_1486_53

3. CTP:pyruvate 2-O-phosphotransferase, EC 2.7.1.40
   H+ + Phosphoenolpyruvate + CDP → Pyruvate + CTP  (cytosol)
   Genes: k141_180404_1486_53

4. UTP:pyruvate 2-O-phosphotransferase, EC 2.7.1.40
   H+ + UDP + Phosphoenolpyruvate → UTP + Pyruvate  (cytosol)
   Genes: k141_180404_1486_53

5. ITP:pyruvate 2-O-phosphotransferase, EC 2.7.1.40
   H+ + Phosphoenolpyruvate + IDP → Pyruvate + ITP  (cytosol)
   Genes: k141_180404_1486_53

6. D-glucose-6-phosphate aldose-ketose-isomerase, EC 5.3.1.9
   D-glucose-6-phosphate ⇌ D-fructose-6-phosphate  (cytosol)
   Genes: k141_121816_700_1851 or k141_87192_3054_4376

7. beta-D-Glucose 6-phosphate ketol-isomerase, EC 5.3.1.9
   beta-D-Glucose 6-phosphate ⇌ D-fructose-6-phosphate  (cytosol)
   Genes: k141_121816_700_1851 or k141_87192_3054_4376

8. dATP:pyruvate 2-O-phosphotransferase, EC 2.7.1.40
   H+ + Phosphoenolpyruvate + dADP → Pyruvate + dATP  (cytosol)
   Genes: k141_180404_1486_53

9. D-Ribulose-5-phosphate 3-epimerase, EC 5.1.3.1
   D-Ribulose5-phosphate ⇌ D-Xylulose5-phosphate  (cytosol)
   Genes: k141_62389_1284_1925

10. dGTP:pyruvate 2-O-phosphotransferase, EC 2.7.1.40
   H+ + Phosphoenolpyruvate + dGDP → Pyruvate + dGTP  (cytosol)
   Genes: k141_180404_1486_53

11. NTP:pyruvate O2-phosphotransferase, EC 2.7.1.40
   H+ + Phosphoenolpyruvate + NDP → Pyruvate + NTP  (cytosol)
   Genes: k141_180404_1486_53

12. alpha-D-Glucose 6-phosphate ketol-isomerase, EC 5.3.1.9
   D-glucose-6-phosphate ⇌ beta-D-Glucose 6-phosphate  (cytosol)
   Genes: k141_121816_700_1851 or k141_87192_3054_4376

13. alpha-D-Glucose 6-phosphate ketol-isomerase, EC 5.3.1.9
   6-O-phosphonato-alpha-D-glucopyranose ⇌ 6-O-phosphonato-beta-D-fructofuranose  (cytosol)
   Genes: k141_121816_700_1851 or k141_87192_3054_4376

14. Ribulose Phosphate 3 Epimerase, EC 5.1.3.1
   L-ribulose-5-phosphate ⇌ L-Xylulose 5-phosphate  (cytosol)
   Genes: k141_62389_1284_1925

Genes: k141_180404_1486_53, k141_121816_700_1851, k141_87192_3054_4376, k141_62389_1284_1925

Subsystem: BIFIDOSHUNT2